One subsystem of CH (cumbof/muODE), a genome-scale metabolic model of an organism or community that the file does not name: 9 reactions and 1 gene.

- NADP + (R)-3-Hydroxyacyl-CoA <-> H+ + NADPH + 3-Oxoacyl-CoA in the cytosol. (3R)-3-Hydroxyacyl-CoA:NADP+ oxidoreductase (EC 1.1.1.36), no gene assigned.
- NAD + M_3_Hydroxybutyryl_CoA <-> 2 H+ + NADH + Acetoacetyl-CoA in the cytosol. 3_Hydroxybutyryl_CoA_reductase (EC 1.1.1.36), encoded by CP036523_1_821.
- H+ + NADPH + Acetoacetyl-CoA -> NADP + (R)-3-Hydroxybutanoyl-CoA in the cytosol. (R)-3-Hydroxybutanoyl-CoA:NADP+ oxidoreductase (EC 1.1.1.36), encoded by CP036523_1_821.
- 2 H+ + NADPH + Acetoacetyl-CoA -> NADP + 3-Hydroxybutanoyl-CoA in the cytosol. (S)-3-Hydroxybutanoyl-CoA:NADP+ oxidoreductase (EC 1.1.1.36), encoded by CP036523_1_821.
- H+ + NADPH + 3-Oxodecanoyl-CoA <-> NADP + (R)-Hydroxydecanoyl-CoA in the cytosol. (3R)-3-Hydroxyacyl-CoA:NADP+ oxidoreductase (EC 1.1.1.36), encoded by CP036523_1_821.
- H+ + NADPH + 3-Oxododecanoyl-CoA <-> NADP + (R)-3-Hydroxydodecanoyl-CoA in the cytosol. (R)-Hydroxyacyl-CoA:NADP oxidoreductase (EC 1.1.1.36), encoded by CP036523_1_821.
- H+ + NADPH + 3-Oxotetradecanoyl-CoA <-> NADP + (R)-3-hydroxytetradecanoyl-coa in the cytosol. (3R)-3-Hydroxyacyl-CoA:NADP+ oxidoreductase (EC 1.1.1.36), encoded by CP036523_1_821.
- H+ + NADPH + 3-Oxohexanoyl-CoA <-> NADP + (R)-Hydroxyhexanoyl-CoA in the cytosol. (3R)-3-Hydroxyacyl-CoA:NADP+ oxidoreductase (EC 1.1.1.36), encoded by CP036523_1_821.
- H+ + NADPH + 3-Oxooctanoyl-CoA <-> NADP + (R)-Hydroxyoctanoyl-CoA in the cytosol. (3R)-3-Hydroxyacyl-CoA:NADP+ oxidoreductase (EC 1.1.1.36), encoded by CP036523_1_821.

Subsystem: PWY-8425